Oxidative Phosphorylation in Limosilactobacillus reuteri
Subsystem of Lreu_ca_gp_0531 (Lactobacillus_reuteri_MM41A_GEM), a genome-scale metabolic model of Limosilactobacillus reuteri. It holds 17 reactions and 19 genes.
The model file names no subsystems; reactions are grouped by the subsystem or pathway that their identifiers have in BiGG, VMH, KEGG or MetaCyc, so a group may be only a fragment of its pathway.

1. Cytochrome oxidase bd (plastocianine-8  2 protons) (periplasm)
   0.5 O2 + Plastoquinol → H2O + Plastoquinone  (periplasm)

2. L-Lactate dehydrogenase (ubiquinone), EC 1.1.2.3
   L-Lactate + Ubiquinone-8 → Pyruvate + Ubiquinol-8  (cytosol)
   Genes: G_MBLCLPDI_00404 and G_MBLCLPDI_00405 and G_MBLCLPDI_00406

3. NADH dehydrogenase (ubiquinone-8 )
   H+ + NADH + Ubiquinone-8 → NAD+ + Ubiquinol-8  (cytosol)
   Genes: G_MBLCLPDI_00559 and G_MBLCLPDI_01420

4. NADH dehydrogenase (demethylmenaquinone-8 & 2.8 protons), EC 1.6.5.3
   2-Demethylmenaquinone 8 [cytosol] + 3.8 H+ [cytosol] + NADH [cytosol] → 2-Demethylmenaquinol 8 [cytosol] + 2.8 H+ [extracellular space] + NAD+ [cytosol]
   Genes: G_MBLCLPDI_00559 and G_MBLCLPDI_01420

5. NADH dehydrogenase (demethylmenaquinone-8 & 0 protons)
   2-Demethylmenaquinone 8 + H+ + NADH → 2-Demethylmenaquinol 8 + NAD+  (cytosol)
   Genes: G_MBLCLPDI_00559 and G_MBLCLPDI_01420

6. NADPH Quinone Reductase (Ubiquinone-8)
   H+ + NADPH + Ubiquinone-8 → NADP+ + Ubiquinol-8  (cytosol)
   Genes: G_MBLCLPDI_01826

7. Nitrate reductase (Ubiquinol-8)
   2 H+ [cytosol] + Nitrate [cytosol] + Ubiquinol-8 [cytosol] → H2O [cytosol] + 2 H+ [extracellular space] + Nitrite [cytosol] + Ubiquinone-8 [cytosol]
   Genes: G_MBLCLPDI_01100 or (G_MBLCLPDI_01100 and G_MBLCLPDI_01101 and G_MBLCLPDI_01102 and G_MBLCLPDI_01103)

8. Polyphosphate kinase
   ATP + Diphosphate → ADP + Inorganic triphosphate  (cytosol)
   Genes: G_MBLCLPDI_00015 or G_MBLCLPDI_00366

9. Polyphosphate kinase
   ATP + Phosphate → ADP + Diphosphate  (cytosol)
   Genes: G_MBLCLPDI_00015

10. QRr
   H+ + NADPH + Ubiquinone → NADP+ + Ubiquinol  (cytosol)
   Genes: G_MBLCLPDI_01826

11. Tetrathionate Dehydrogenase ubiquinone 8  periplasm
   Ubiquinol-8 [cytosol] + Tetrathionate [periplasm] → 2 H+ [periplasm] + Ubiquinone-8 [cytosol] + 2 Thiosulfate [periplasm]

12. Thioredoxin reductase (NADPH), EC 1.6.4.5, 1.8.1.9
   H+ + NADPH + Oxidized thioredoxin → NADP+ + Reduced thioredoxin  (cytosol)
   Genes: G_MBLCLPDI_00407 or G_MBLCLPDI_00589 or G_MBLCLPDI_01198 or G_MBLCLPDI_01387 or G_MBLCLPDI_01813 or G_MBLCLPDI_01983

13. Cytochrome oxidase bd (menaquinol-8: 2 protons) (periplasm)
   2 H+ [cytosol] + Menaquinol 8 [cytosol] + 0.5 O2 [cytosol] → H2O [cytosol] + 2 H+ [periplasm] + Menaquinone 8 [cytosol]
   Genes: G_MBLCLPDI_00557

14. L-Lactate dehydrogenase (menaquinone), EC 1.1.2.3
   L-Lactate + Menaquinone 8 → Menaquinol 8 + Pyruvate  (cytosol)
   Genes: G_MBLCLPDI_00404 and G_MBLCLPDI_00405 and G_MBLCLPDI_00406

15. Nitrate reductase (Menaquinol-8)
   2 H+ [cytosol] + Menaquinol 8 [cytosol] + Nitrate [cytosol] → H2O [cytosol] + 2 H+ [extracellular space] + Menaquinone 8 [cytosol] + Nitrite [cytosol]
   Genes: G_MBLCLPDI_01100 or (G_MBLCLPDI_01100 and G_MBLCLPDI_01101 and G_MBLCLPDI_01102 and G_MBLCLPDI_01103)

16. NADH dehydrogenase (menaquinone-8 & 0 protons)
   H+ + Menaquinone 8 + NADH → Menaquinol 8 + NAD+  (cytosol)
   Genes: G_MBLCLPDI_00559 and G_MBLCLPDI_01420

17. NADH dehydrogenase (menaquinone-8 & 2 protons), EC 1.6.5.3
   3 H+ [cytosol] + Menaquinone 8 [cytosol] + NADH [cytosol] → 2 H+ [extracellular space] + Menaquinol 8 [cytosol] + NAD+ [cytosol]
   Genes: G_MBLCLPDI_00559 and G_MBLCLPDI_01420

Genes: G_MBLCLPDI_00557, G_MBLCLPDI_00404, G_MBLCLPDI_00405, G_MBLCLPDI_00406, G_MBLCLPDI_00559, G_MBLCLPDI_01420, G_MBLCLPDI_01826, G_MBLCLPDI_01100, G_MBLCLPDI_01101, G_MBLCLPDI_01102, G_MBLCLPDI_01103, G_MBLCLPDI_00015, G_MBLCLPDI_00366, G_MBLCLPDI_00407, G_MBLCLPDI_00589, G_MBLCLPDI_01198, G_MBLCLPDI_01387, G_MBLCLPDI_01813, G_MBLCLPDI_01983